Pantothenate and CoA biosynthesis in Yersinia pestis bv. Medievalis (strain Harbin 35)
Subsystem of Path2Models BMID000000142777, a genome-scale metabolic model of Yersinia pestis bv. Medievalis (strain Harbin 35). It holds 20 reactions and 20 genes.
The model assigns no subsystems; reactions are grouped by the KEGG pathway of their KEGG reaction, so a group may be only a fragment of its pathway. Arrows are two-way because the pipeline did not curate directions.

- H(+) + 2 pyruvate <-> CO(2) + 2-acetyllactate in the intracellular. pyruvate:pyruvate acetaldehydetransferase (decarboxylating) (EC 2.2.1.6, 4.1.3.18), encoded by YPC_0322 or YPC_0323 or YPC_1919 or YPC_4051 or YPC_4052. KEGG R00006, R00226.
- H(+) + 2-acetyllactate + NADPH <-> NADP(+) + 2,3-dihydroxy-3-methylbutanoate in the intracellular. 2,3-Dihydroxy-3-methylbutanoate:NADP+ oxidoreductase (isomerizing) (EC 1.1.1.86), encoded by YPC_0333. KEGG R03051, R04439.
- 2,3-dihydroxy-3-methylbutanoate <-> H2O + 3-methyl-2-oxobutanoate in the intracellular. 2,3-Dihydroxy-3-methylbutanoate hydro-lyase (EC 4.2.1.9), encoded by YPC_0325. KEGG R01209, R04441.
- 3-methyl-2-oxobutanoate + L-glutamate <-> L-valine zwitterion + 2-oxoglutarate in the intracellular. L-Valine:2-oxoglutarate aminotransferase (EC 2.6.1.42, 2.6.1.6), encoded by YPC_0324 or YPC_1556 or YPC_4602. KEGG R01214.
- (6R)-5,10-methylenetetrahydrofolate + H2O + 3-methyl-2-oxobutanoate <-> (6S)-5,6,7,8-tetrahydrofolate + 2-dehydropantoate in the intracellular. 5,10-Methylenetetrahydrofolate:3-methyl-2-oxobutanoate hydroxymethyltransferase (EC 2.1.2.11), encoded by YPC_3730. KEGG R01226.
- H(+) + NADPH + 2-dehydropantoate <-> NADP(+) + (R)-pantoate in the intracellular. (R)-Pantoate:NADP+ 2-oxidoreductase (EC 1.1.1.169), encoded by YPC_3456. KEGG R02472.
- H(+) + diphosphate(3-) + AMP + (R)-pantothenate <-> beta-alanine zwitterion + ATP + (R)-pantoate in the intracellular. (R)-Pantoate:beta-alanine ligase (AMP-forming) (EC 6.3.2.1), encoded by YPC_3731. KEGG R02473.
- H(+) + L-aspartate(1-) <-> CO(2) + beta-alanine zwitterion in the intracellular. L-aspartate 1-carboxy-lyase (beta-alanine-forming) (EC 4.1.1.11, 4.1.1.15), encoded by YPC_3732. KEGG R00489.
- H2O + (R)-pantothenate <-> beta-alanine zwitterion + (R)-pantoate in the intracellular. Pantothenate amidohydrolase (EC 3.5.1.22), encoded by YPC_3731. KEGG R02474.
- H(+) + N-[(R)-4-phosphonatopantothenoyl]-L-cysteinate <-> CO(2) + D-pantetheine 4'-phosphate in the intracellular. N-[(R)-4'-Phosphopantothenoyl]-L-cysteine carboxy-lyase (EC 4.1.1.36), encoded by YPC_0208. KEGG R03269.
- H2O + holo-[acyl-carrier protein] <-> apo-[acyl-carrier protein] + D-pantetheine 4'-phosphate in the intracellular. [Acyl-carrier-protein] 4'-pantetheine-phosphohydrolase (EC 3.1.4.14), encoded by YPC_3480. KEGG R01623.
- CoA + apo-[acyl-carrier protein] <-> adenosine 3',5'-bisphosphate + holo-[acyl-carrier protein] in the intracellular. CoA:apo-[acyl-carrier-protein] pantetheinephosphotransferase (EC 2.7.8.-, 2.7.8.7), encoded by YPC_3128. KEGG R01625.
- H(+) + D-pantetheine 4'-phosphate + ADP <-> pantetheine + ATP in the intracellular. ATP:pantothenate 4'-phosphotransferase (EC 2.7.1.33, 2.7.1.34), encoded by YPC_0489. KEGG R02971.
- H(+) + ATP + D-pantetheine 4'-phosphate <-> diphosphate(3-) + 3'-dephospho-CoA(2-) in the intracellular. ATP:pantetheine-4'-phosphate adenylyltransferase (EC 2.7.7.3), encoded by YPC_0213. KEGG R03035.
- H(+) + CoA + ADP <-> ATP + 3'-dephospho-CoA(2-) in the intracellular. ATP:dephospho-CoA 3'-phosphotransferase (EC 2.7.1.24), encoded by YPC_3766. KEGG R00130.
- H2O + 3'-dephospho-CoA(2-) <-> 2 H(+) + AMP + D-pantetheine 4'-phosphate in the intracellular. Dephospho-CoA nucleotidohydrolase (EC 3.6.1.9), encoded by YPC_0213. KEGG R03036.
- H(+) + diphosphate(3-) + AMP + N-[(R)-4-phosphonatopantothenoyl]-L-cysteinate <-> ATP + (R)-4'-phosphopantothenate + L-cysteine zwitterion in the intracellular. (R)-4'-Phosphopantothenate:L-cysteine ligase (EC 6.3.2.5), encoded by YPC_0208. KEGG R04230.
- (R)-4'-phosphopantothenate + L-cysteine zwitterion + CTP(3-) <-> H(+) + diphosphate(3-) + CMP + N-[(R)-4-phosphonatopantothenoyl]-L-cysteinate in the intracellular. (R)-4'-Phosphopantothenate:L-cysteine ligase (EC 6.3.2.5), encoded by YPC_0208. KEGG R04231.
- H(+) + N-[(R)-4-phosphonatopantothenoyl]-L-cysteinate + ADP <-> ATP + N-[(R)-pantothenoyl]-L-cysteinate in the intracellular. ATP:pantothenate 4'-phosphotransferase (EC 2.7.1.33), encoded by YPC_0489. KEGG R04391.
- H(+) + (R)-4'-phosphopantothenate + ADP <-> ATP + (R)-pantothenate in the intracellular. ATP:pantothenate 4'-phosphotransferase (EC 2.7.1.33), encoded by YPC_0489. KEGG R03018.

Genes: YPC_0324, YPC_1556, YPC_4602, YPC_0325, YPC_0322, YPC_0323, YPC_1919, YPC_4051, YPC_4052, YPC_3731, YPC_3732, YPC_3766, YPC_3128, YPC_3480, YPC_0489, YPC_0208, YPC_3456, YPC_3730, YPC_0333, YPC_0213